Gut microbiome atlas model msp_1788: Arginine and proline metabolism
Organism: Lachnoanaerobaculum saburreum 2 (metagenomic species pangenome msp_1788)
19 reactions.
The model file names no subsystems; reactions are grouped by the subsystem or pathway that their identifiers have in BiGG, VMH, KEGG or MetaCyc, so a group may be only a fragment of its pathway.

1. L-Arginine carboxy-lyase, EC 4.1.1.19
   L-Arginine + H+ => CO2 + Agmatine  (cytosol)

2. N2-Acetyl-L-ornithine amidohydrolase, EC 3.5.1.14, 3.5.1.16
   H2O + N-Acetylornithine => Acetate + Ornithine  (cytosol)

3. L-Ornithine carboxy-lyase, EC 4.1.1.17
   Ornithine + H+ => CO2 + Putrescine  (cytosol)

4. putrescine:2-oxoglutarate aminotransferase, EC 2.6.1.29, 2.6.1.82
   2-Oxoglutarate + Putrescine <=> L-Glutamate + 4-Aminobutanal  (cytosol)

5. ATP:L-glutamate 5-phosphotransferase, EC 2.7.2.11
   ATP + L-Glutamate + H+ <=> ADP + L-Glutamyl 5-phosphate  (cytosol)

6. L-Glutamate-5-semialdehyde:NADP+ 5-oxidoreductase (phosphorylationg), EC 1.2.1.41
   NADP + Phosphate + L-Glutamate5-semialdehyde <=> NADPH + L-Glutamyl 5-phosphate  (cytosol)

7. N2-Acetyl-L-ornithine:2-oxoglutarate aminotransferase, EC 2.6.1.11
   2-Oxoglutarate + N-Acetylornithine <=> L-Glutamate + 2-Acetamido-5-oxopentanoate  (cytosol)

8. 4-Aminobutyraldehyde:NAD+ oxidoreductase, EC 1.2.1.3
   H2O + NADP + 4-Aminobutanal => NADPH + 2 H+ + GABA  (cytosol)

9. 4-aminobutanal:NAD+ 1-oxidoreductase, EC 1.2.1.19, 1.2.1.3
   H2O + NAD + 4-Aminobutanal => NADH + 2 H+ + GABA  (cytosol)

10. Carbamoyl-phosphate:L-ornithine carbamoyltransferase, EC 2.1.3.3
   Ornithine + Carbamoylphosphate => Phosphate + 2 H+ + Citrulline  (cytosol)

11. L-Arginine,NADPH:oxygen oxidoreductase (nitric-oxide-forming), EC 1.14.13.39
   3 NADPH + 4 O2 + 2 L-Arginine + 3 H+ <=> 4 H2O + 3 NADP + 2 Citrulline + 2 NO  (cytosol)

12. L-Proline:NAD+ 5-oxidoreductase, EC 1.5.1.2
   NAD + L-Proline <=> NADH + H+ + 1-Pyrroline-5-carboxylate  (cytosol)

13. L-Proline:NADP+ 5-oxidoreductase, EC 1.5.1.2
   NADP + L-Proline <=> NADPH + H+ + 1-Pyrroline-5-carboxylate  (cytosol)

14. ATP:N-acetyl-L-glutamate 5-phosphotransferase, EC 2.7.2.8
   ATP + H+ + N-Acetyl-L-glutamate <=> ADP + n-acetylglutamyl-phosphate  (cytosol)

15. N-Methylimidazolidine-2,4-dione amidohydrolase (ATP-hydrolysing), EC 3.5.2.14
   2 H2O + ATP + N-Methylhydantoin => ADP + Phosphate + 2 H+ + N-Carbamoylsarcosine  (cytosol)

16. trans-4-Hydroxy-L-proline:NAD+ 5-oxidoreductase, EC 1.5.1.2, 1.5.1.12
   NAD + trans-4-Hydroxy-L-proline <=> NADH + H+ + 3-Hydroxy-L-1-pyrroline-5-carboxylate  (cytosol)

17. trans-4-Hydroxy-L-proline:NADP+ 5-oxidoreductase, EC 1.5.1.2, 1.5.1.12
   NADP + trans-4-Hydroxy-L-proline <=> NADPH + H+ + 3-Hydroxy-L-1-pyrroline-5-carboxylate  (cytosol)

18. N4-Acetylaminobutanal:NAD+ oxidoreductase, EC 1.2.1.3
   H2O + NAD + N4-Acetylaminobutanal => NADH + 2 H+ + 4-Acetamidobutanoate  (cytosol)

19. carbamoyl-phosphate:N2-acetyl-L-ornithine carbamoyltransferase, EC 2.1.3.9
   Carbamoylphosphate + N-Acetylornithine => Phosphate + 2 H+ + N-Acetyl-L-citrulline  (cytosol)